CHCC6086 (Chrats-Melkonian/mi_cheese): Murein Recycling
Organism: an organism or community that the file does not name
10 reactions and 7 genes.
The model file names no subsystems; reactions are grouped by the subsystem or pathway that their identifiers have in BiGG, VMH, KEGG or MetaCyc, so a group may be only a fragment of its pathway.

reaction | equation | compartment | EC | gene rule | PMID
Murein L,D-endopeptidase (murein5px3p) (periplasm) | H2O + Two disacharide linked murein units, pentapeptide corsslinked tripeptide (A2pm->A2pm) (middle of chain) → Two linked disacharide pentapeptide and tripeptide murein units (uncrosslinked, middle of chain) | periplasm | - | CHCC6086_ID_1_51 or CHCC6086_ID_3_95 | -
Murein lytic transglycosylase (murein3p3p) (periplasm) | Two linked disacharide tripeptide murein units (uncrosslinked, middle of chain) → 2 N-Acetyl-D-glucosamine(anhydrous)N-Acetylmuramyl-tripeptide | periplasm | - | - | -
N-Acetyl-D-glucosamine(anhydrous)N-Acetylmuramyl-tripeptide amidase (periplasm) | N-Acetyl-D-glucosamine(anhydrous)N-Acetylmuramyl-tripeptide + H2O → L-alanine-D-glutamate-meso-2,6-diaminoheptanedioate + N-Acetyl-D-glucosamine(anhydrous)N-Acetylmuramic acid | periplasm | - | - | -
Tripeptide (LalaDgluMdap) transport via ABC system (periplasm) | ATP [cytosol] + H2O [cytosol] + L-alanine-D-glutamate-meso-2,6-diaminoheptanedioate [periplasm] → L-alanine-D-glutamate-meso-2,6-diaminoheptanedioate [cytosol] + ADP [cytosol] + H+ [cytosol] + Phosphate [cytosol] | several | - | CHCC6086_ID_15_75 or (CHCC6086_ID_15_74 and CHCC6086_ID_15_75) or (CHCC6086_ID_15_75 and CHCC6086_ID_29_16) or (CHCC6086_ID_15_75 and CHCC6086_ID_32_14) or (CHCC6086_ID_15_74 and CHCC6086_ID_15_75 and CHCC6086_ID_32_14) | -
UDP-N-acetylmuramate:L-alanyl-gamma-D-glutamyl-meso-diaminopimelate ligase | L-alanine-D-glutamate-meso-2,6-diaminoheptanedioate + ATP + UDP-N-acetylmuramate → ADP + H+ + Phosphate + UDP-N-acetylmuramoyl-L-alanyl-D-gamma-glutamyl-meso-2,6-diaminopimelate | cytosol | - | - | -
GlcNAc-anhMurNAc tripeptide transport in via proton symport (periplasm) | N-Acetyl-D-glucosamine(anhydrous)N-Acetylmuramyl-tripeptide [periplasm] + H+ [periplasm] → N-Acetyl-D-glucosamine(anhydrous)N-Acetylmuramyl-tripeptide [cytosol] + H+ [cytosol] | several | - | - | -
N-Acetyl-D-glucosamine(anhydrous)N-Acetylmuramyl-tripeptide beta -1,4-N-acetylglucosaminidase | N-Acetyl-D-glucosamine(anhydrous)N-Acetylmuramyl-tripeptide + H2O → N-Acetyl-D-glucosamine + 1,6-anhydrous-N-Acetylmuramyl-tripeptide | cytosol | - | CHCC6086_ID_15_176 | -
N-acetylglucosamine kinase | N-Acetyl-D-glucosamine + ATP → N-Acetyl-D-glucosamine 6-phosphate + ADP + H+ | cytosol | 2.7.1.59 | - | -
Anhydrous-N-Acetylmuramyl-tripeptide amidase | 1,6-anhydrous-N-Acetylmuramyl-tripeptide + H2O → L-alanine-D-glutamate-meso-2,6-diaminoheptanedioate + 1,6-anhydrous-N-Acetylmuramate | cytosol | - | - | -
1,6-anhydrous-N-Acetylmuramate kinase | 1,6-anhydrous-N-Acetylmuramate + ATP + H2O → N-acetylmuramate 6-phosphate + ADP + H+ | cytosol | - | - | -